One subsystem of SRR9220197.asm1 (Gibbons-Lab/2021_microbiome_course_data), a genome-scale metabolic model of an organism or community that the file does not name: 3 reactions and 2 genes.
The model file names no subsystems; reactions are grouped by the subsystem or pathway that their identifiers have in BiGG, VMH, KEGG or MetaCyc, so a group may be only a fragment of its pathway.

1. Phosphoribosylformylglycinamidine synthase, EC 6.3.5.3
   ATP + N2-Formyl-N1-(5-phospho-D-ribosyl)glycinamide + L-Glutamine + H2O → ADP + 2-(Formamido)-N1-(5-phospho-D-ribosyl)acetamidine + L-Glutamate + 2 H+ + Phosphate  (cytosol)
   Genes: k141_21_503

2. Phosphoribosylaminoimidazole synthetase, EC 6.3.3.1
   ATP + 2-(Formamido)-N1-(5-phospho-D-ribosyl)acetamidine → ADP + 5-amino-1-(5-phospho-D-ribosyl)imidazole + H+ + Phosphate  (cytosol)
   Genes: k141_21_507

3. Uricase, EC 1.7.3.3
   2 H2O + O2 + Urate → Allantoin + CO2 + Hydrogen peroxide  (cytosol)

Genes: k141_21_507, k141_21_503

Subsystem: Nucleotides and nucleic acids